2702.501 (emmamglass/bacterialvaginosis_interactions): Pantothenate and CoA biosynthesis
Organism: Gardnerella vaginalis
10 reactions and 6 genes.
The model file names no subsystems; reactions are grouped by the subsystem or pathway that their identifiers have in BiGG, VMH, KEGG or MetaCyc, so a group may be only a fragment of its pathway.
The model names genes by KEGG entries, such as gva:HMPREF0424_1194. These are probably homologs, not this organism's own genes.

reaction | equation | compartment | EC | gene rule | PMID
rxn06023_c: CoA:apo-[acyl-carrier-protein] pantetheinephosphotransferase | CoA + apo-ACP <-> Adenosine 3-5-bisphosphate + ACP | cytosol | 2.7.8.-, 2.7.8.7 | gva:HMPREF0424_1194 | -
rxn33164_c: Acetolactate Synthase | 2 Pyruvate + H+ -> CO2 + ALCTT | cytosol | 2.2.1.6 | gva:HMPREF0424_1043 | -
rxn02128_c: ATP:pantothenate 4'-phosphotransferase | Pantetheine + ATP <-> Phosphopantetheine + ADP + H+ | cytosol | 2.7.1.33, 2.7.1.34 | gva:HMPREF0424_1063 | -
rxn32643_c: Pantetheine-Phosphate Adenylyltransferase | Phosphopantetheine + ATP -> Dephospho-CoA + PPi | cytosol | 2.7.7.3 | gva:HMPREF0424_0332 | -
rxn33067_c: Dephospho-Coa Kinase | ATP + Dephospho-CoA -> ADP + CoA + H+ | cytosol | 2.7.1.24 | gva:HMPREF0424_0605 | -
rxn03047_c: ATP:pantothenate 4'-phosphotransferase | N-Pantothenoylcysteine + ATP <-> (R)-4'-Phosphopantothenoyl-L-cysteine + ADP + H+ | cytosol | 2.7.1.33 | gva:HMPREF0424_1063 | -
rxn02130_c: (R)-pantetheine amidohydrolase | H2O + Pantetheine <-> PAN + Cysteamine | cytosol | 3.5.1.92 | - | -
rxn12510_c: ATP:pantothenate 4'-phosphotransferase | PAN + ATP <-> 4-phosphopantothenate + ADP + H+ | cytosol | 2.7.1.33 | gva:HMPREF0424_1063 | -
rxn01792_c: Pantothenate amidohydrolase | H2O + PAN <-> beta-Alanine + Pantoate | cytosol | 3.5.1.22 | - | -
rxn37906_c: (R)-Pantoate:NADP+ 2-oxidoreductase | Pantoate + NADP <-> 2-Dehydropantoate + NADPH + H+ | cytosol | 1.1.1.169 | gva:HMPREF0424_1333 | -